1780380.0 (lanl/friendlyNets): Porphyrin and chlorophyll metabolism
Organism: Eubacteriaceae bacterium CHKCI004
30 reactions and 23 genes.
The model file names no subsystems; reactions are grouped by the subsystem or pathway that their identifiers have in BiGG, VMH, KEGG or MetaCyc, so a group may be only a fragment of its pathway.

- 2 5-Aminolevulinate => 2 H2O + H+ + Porphobilinogen in the cytosol. 5-aminolevulinate hydro-lyase (adding 5-aminolevulinate and cyclizing; porphobilinogen-forming) (EC 4.2.1.24), encoded by MCL1803603.1.
- 4 Porphobilinogen + H2O => Hydroxymethylbilane + 4 NH3 in the cytosol. porphobilinogen:(4-[2-carboxyethyl]-3-[carboxymethyl]pyrrol-2-yl)methyltransferase (hydrolysing) (EC 2.5.1.61, 4.3.1.8), encoded by MCL1803601.1.
- Hydroxymethylbilane <=> UroporphyrinogenIII + H2O in the cytosol. Hydroxymethylbilane hydro-lyase(cyclizing) (EC 4.2.1.75), encoded by MCL1803602.1.
- L-Threonine phosphate + H+ => CO2 + (R)-1-Aminopropan-2-yl phosphate in the cytosol. L-threonine-O-3-phosphate carboxy-lyase (EC 4.1.1.81), encoded by MCL1803000.1.
- (R)-1-Aminopropan-2-yl phosphate + Adenosylcobyric acid + ATP => Adenosyl cobinamide phosphate + ADP + Phosphate + H+ in the cytosol. adenosylcobyric acid:(R)-1-aminopropan-2-yl phosphate ligase (EC 6.3.1.10), encoded by MCL1803044.1.
- GTP + Adenosyl cobinamide phosphate => PPi + H+ + Adenosylcobinamide-GDP in the cytosol. Adenosyl cobinamide phosphate guanyltransferase (EC 2.7.7.62), no gene assigned.
- alpha-Ribazole + Adenosylcobinamide-GDP <=> Calomide + H+ + GMP in the cytosol. Adenosylcobalamin 5'-phosphate synthase (EC 2.7.8.26), encoded by MCL1802205.1.
- 5-Aminolevulinate <=> L-Glutamate1-semialdehyde in the cytosol. (S)-4-Amino-5-oxopentanoate 4,5-aminomutase (EC 5.4.3.8), encoded by MCL1803604.1.
- NADPH + H+ + L-Glutamyl-tRNA-Glu <=> NADP + L-Glutamate1-semialdehyde + tRNA-Glu in the cytosol. L-glutamate-semialdehyde: NADP+ oxidoreductase(L-glutamyl-tRNA(Glu)-forming) (EC 1.2.1.70), encoded by MCL1803598.1.
- tRNA-Glu + ATP + L-Glutamate => L-Glutamyl-tRNA-Glu + PPi + AMP + H+ in the cytosol. L-Glutamate:tRNA(Glu) ligase (AMP-forming) (EC 6.1.1.17, 6.1.1.24), encoded by MCL1804095.1.
- Adenosyl cobyrinate diamide + 4 H2O + 4 ATP + 4 L-Glutamine => 4 ADP + 4 Phosphate + 4 L-Glutamate + 4 H+ + Adenosylcobyric acid in the cytosol. adenosylcobyric acid synthase (glutamine-hydrolysing) (EC 6.3.5.10), encoded by MCL1803608.1.
- 1-Aminopropan-2-ol + Adenosylcobyric acid <=> Adenosyl cobinamide + H2O in the cytosol. adenosylcobinamide amidohydrolase (EC 3.5.1.90), encoded by MCL1803817.1.
- ATP + Adenosyl cobinamide => ADP + H+ + Adenosyl cobinamide phosphate in the cytosol. Adenosyl cobinamide kinase (EC 2.7.1.156), no gene assigned.
- ATP + 1-Aminopropan-2-ol + Adenosylcobyric acid => ADP + Phosphate + H+ + Adenosyl cobinamide in the cytosol. adenosylcobyric acid:(R)-1-aminopropan-2-ol ligase (ADP-forming) (EC 6.3.1.10), encoded by MCL1803044.1.
- Cobalt-precorrin 8 + 2 H+ <=> Cobyrinate in the cytosol. precorrin-8X methylmutase (EC 5.4.1.2, 5.4.99.60), encoded by MCL1803609.1.
- 2 H2O + 2 ATP + 2 L-Glutamine + Cobyrinate => 2 ADP + 2 Phosphate + 2 L-Glutamate + 2 H+ + Cob(II)yrinate diamide in the cytosol. cobyrinate:L-glutamine amido-ligase (ADP-forming) (EC 6.3.5.11), encoded by MCL1803607.1.
- Precorrin 6B + 2 S-Adenosyl-L-methionine => Precorrin 8 + CO2 + 2 S-Adenosyl-homocysteine + 2 H+ in the cytosol. S-Adenosyl-L-methionine:1-precorrin-6Y C5,15-methyltransferase (C-12-decarboxylating) (EC 2.1.1.132), encoded by MCL1803606.1 or MCL1803606.1.
- S-Adenosyl-L-methionine + Cobalt-precorrin 4 <=> S-Adenosyl-homocysteine + Cobalt-precorrin 5 + H+ in the cytosol. cobalt-precorrin-4 methyltransferase (EC 2.1.1.133), encoded by MCL1803596.1.
- S-Adenosyl-L-methionine + Cobalt-precorrin 5B <=> Cobalt-precorrin 6 + S-Adenosyl-homocysteine + H+ in the cytosol. S-adenosyl-L-methionine:cobalt-precorrin-5B (C1)-methyltransferase (EC 2.1.1.195), encoded by MCL1803594.1.
- Cobalt-precorrin 3 + S-Adenosyl-L-methionine <=> S-Adenosyl-homocysteine + Cobalt-precorrin 4 in the cytosol. precorrin-3B C17-methyltransferase (EC 2.1.1.131), encoded by MCL1803599.1.
- Cobalt-precorrin 6B + S-Adenosyl-L-methionine <=> Cobalt-precorrin 7 + S-Adenosyl-homocysteine + H+ in the cytosol. rxn07588 (EC 2.1.1.-, 2.1.1.132), encoded by MCL1803606.1.
- S-Adenosyl-L-methionine + Cobalt-precorrin 2 <=> Cobalt-factor III + S-Adenosyl-homocysteine + H+ in the cytosol. S-adenosyl-L-methionine:cobalt-factor-II C20-methyltransferase (EC 2.1.1.151), encoded by MCL1803595.1.
- H2O + Cobalt-precorrin 5 <=> Cobalt-precorrin 5B + Acetaldehyde in the cytosol. cobalt-precorrin 5A acylhydrolase (EC 3.7.1.12), encoded by MCL1803597.1.
- Hydrogenobyrinate diamide + H2O + ATP + Co2+ => Cob(II)yrinate diamide + ADP + Phosphate + 2 H+ in the cytosol. hydrogenobyrinic-acid-a,c-diamide:cobalt cobalt-ligase (ADP-forming) (EC 6.6.1.2), encoded by MCL1803827.1 or MCL1803060.1.
- Dimethylbenzimidazole + Nicotinate ribonucleotide <=> alpha-Ribazole 5'-phosphate + H+ + Niacin in the cytosol. Nicotinate-nucleotide:dimethylbenzimidazole phospho-D-ribosyltransferase (EC 2.4.2.21), encoded by MCL1802919.1.
- H2O + alpha-Ribazole 5'-phosphate => Phosphate + alpha-Ribazole in the cytosol. alpha-ribazole 5-phosphate phosphatase (EC 3.1.3.73), no gene assigned.
- NAD + Precorrin 2 => NADH + 2 H+ + Sirohydrochlorin in the cytosol. S-Adenosyl-L-methionine:uroporphyrin-III C-methyltransferase (EC 1.3.1.76), no gene assigned.
- Co2+ + Sirohydrochlorin <=> Cobalt-precorrin 2 + 2 H+ in the cytosol. sirohydrochlorin cobalt-lyase (EC 4.99.1.3), encoded by MCL1803605.1.
- Sirohydrochlorin + Fe2+ => 2 H+ + Siroheme in the cytosol. S-Adenosyl-L-methionine:uroporphyrin-III C-methyltransferase (EC 4.99.1.4), no gene assigned.
- ATP + H+ + Cobinamide => Triphosphate + Adenosyl cobinamide in the cytosol. ATP:cobinamide Cobeta-adenosyltransferase (EC 2.5.1.17), no gene assigned.

Genes: MCL1803596.1, MCL1803044.1, MCL1803601.1, MCL1803602.1, MCL1804095.1, MCL1803603.1, MCL1803000.1, MCL1803604.1, MCL1803608.1, MCL1803609.1, MCL1803597.1, MCL1803606.1, MCL1803605.1, MCL1803827.1, MCL1803060.1, MCL1803594.1, MCL1802205.1, MCL1803817.1, MCL1803607.1, MCL1802919.1, MCL1803599.1, MCL1803598.1, MCL1803595.1